KBase model GCF_000517425.1: Vitamin B6 metabolism
Organism: Sodalis praecaptivus
12 reactions and 8 genes.
The model file names no subsystems; reactions are grouped by the subsystem or pathway that their identifiers have in BiGG, VMH, KEGG or MetaCyc, so a group may be only a fragment of its pathway.

1. pyridoxine 5'-phosphate synthase, EC 2.6.99.2
   1-deoxy-D-xylulose5-phosphate + 3-Amino-2-oxopropyl phosphate → 2 H2O + Phosphate + H+ + Pyridoxine phosphate  (cytosol)
   Genes: SANT_RS05515
   KEGG R05838

2. ATP:pyridoxine 5'-phosphotransferase, EC 2.7.1.-, 2.7.1.35
   ATP + Pyridoxol ⇌ ADP + H+ + Pyridoxine phosphate  (cytosol)
   Genes: SANT_RS10305
   KEGG R01909

3. Pyridoxine 5-phosphate:oxygen oxidoreductase (deaminating), EC 1.4.3.5
   O2 + Pyridoxine phosphate → Pyridoxal phosphate + H2O2  (cytosol)
   Genes: SANT_RS10315
   KEGG R00278

4. ATP:pyridoxal 5'-phosphotransferase, EC 2.7.1.35
   ATP + Pyridoxal ⇌ ADP + Pyridoxal phosphate + H+  (cytosol)
   Genes: SANT_RS10305
   KEGG R00174

5. D-erythrose 4-phosphate:NAD+ oxidoreductase, EC 1.2.1.72
   H2O + NAD + D-Erythrose4-phosphate → NADH + 2 H+ + 4-Phosphoerythronate  (cytosol)
   Genes: SANT_RS09180
   KEGG R01825

6. 4-phospho-D-erythronate:NAD+ 2-oxidoreductase, EC 1.1.1.290
   NAD + 4-Phosphoerythronate ⇌ NADH + H+ + 2-Oxo-3-hydroxy-4-phosphobutanoate  (cytosol)
   Genes: SANT_RS06615
   KEGG R04210

7. O-Phospho-4-hydroxy-L-threonine:2-oxoglutarate aminotransferase, EC 2.6.1.52
   2-Oxoglutarate + 4-(Phosphonooxy)-threonine ⇌ L-Glutamate + 2-Oxo-3-hydroxy-4-phosphobutanoate  (cytosol)
   Genes: SANT_RS13430
   KEGG R05085

8. NAD-dependent threonine 4-phosphate dehydrogenase, EC 1.1.1.262
   NAD + 4-(Phosphonooxy)-threonine ⇌ NADH + H+ + 2-Amino-3-oxo-4-phosphonooxybutyrate  (cytosol)
   Genes: SANT_RS17275
   KEGG R05681

9. O-Phospho-4-hydroxy-L-threonine phospho-lyase (adding water), EC 4.2.3.1
   H2O + 4-(Phosphonooxy)-threonine → Phosphate + 4-Hydroxy-L-threonine  (cytosol)
   Genes: SANT_RS17395
   KEGG R05086

10. ATP:pyridoxal 5'-phosphotransferase, EC 2.7.1.35
   ATP + PM ⇌ ADP + H+ + Pyridoxamine phosphate  (cytosol)
   Genes: SANT_RS10305
   KEGG R02493

11. Pyridoxamine-5'-phosphate:oxygen oxidoreductase (deaminating), EC 1.4.3.5
   H2O + O2 + Pyridoxamine phosphate → NH3 + Pyridoxal phosphate + H2O2  (cytosol)
   Genes: SANT_RS10315
   KEGG R00277

12. Pyridoxal 5-phosphate synthase
   L-Glutamine + Glyceraldehyde3-phosphate + D-Ribulose5-phosphate → 3 H2O + Phosphate + Pyridoxal phosphate + L-Glutamate + H+  (cytosol)